Pathway: Nucleotide metabolism - Marinobacter adhaerens
KEGG pathway mad01232
Organism: Marinobacter adhaerens (Prokaryotes > Bacteria > other Gammaproteobacteria > Marinobacter)
Genes are placed on KEGG's reference pathway by orthology. The organism may not use every step.
Class: Pathway map

[Deoxyribonucleotide biosynthesis, ADP/GDP/CDP/UDP => dATP/dGTP/dCTP/dUTP (module M00053, complete in this genome)]
Step 1: ADP => dADP. dADP + Thioredoxin disulfide + H2O <=> Thioredoxin + ADP (R02017, EC 1.17.4.1). Catalysed by ribonucleoside-diphosphate reductase alpha chain: HP15_1447, HP15_3649; ribonucleoside-diphosphate reductase beta chain: HP15_3648.
Step 2: dADP <=> dATP. ATP + dADP <=> ADP + dATP (R01137, EC 2.7.4.6). Catalysed by nucleoside-diphosphate kinase: ndk (HP15_1489).
Step 3: New starting compound: GDP => dGDP. dGDP + Thioredoxin disulfide + H2O <=> GDP + Thioredoxin (R02019, EC 1.17.4.1). Catalysed by ribonucleoside-diphosphate reductase alpha chain: HP15_1447, HP15_3649; ribonucleoside-diphosphate reductase beta chain: HP15_3648.
Step 4: dGDP <=> dGTP. ATP + dGDP <=> ADP + dGTP (R01857, EC 2.7.4.6). Catalysed by nucleoside-diphosphate kinase: ndk.
Step 5: New starting compound: CDP => dCDP. dCDP + Thioredoxin disulfide + H2O <=> Thioredoxin + CDP (R02024, EC 1.17.4.1). Catalysed by ribonucleoside-diphosphate reductase alpha chain: HP15_1447, HP15_3649; ribonucleoside-diphosphate reductase beta chain: HP15_3648.
Step 6: dCDP <=> dCTP. ATP + dCDP <=> ADP + dCTP (R02326, EC 2.7.4.6). Catalysed by nucleoside-diphosphate kinase: ndk.
Step 7: New starting compound: UDP <=> dUDP. dUDP + Thioredoxin disulfide + H2O <=> Thioredoxin + UDP (R02018, EC 1.17.4.1). Catalysed by ribonucleoside-diphosphate reductase alpha chain: HP15_1447, HP15_3649; ribonucleoside-diphosphate reductase beta chain: HP15_3648.
Step 8: dUDP <=> dUTP. ATP + dUDP <=> ADP + dUTP (R02331, EC 2.7.4.6). Catalysed by nucleoside-diphosphate kinase: ndk.

[Pyrimidine deoxyribonucleotide biosynthesis, UDP => dTTP (module M00938, complete in this genome)]
Step 1: UDP <=> dUDP. Reaction R02018 (HP15_1447, HP15_3649, HP15_3648), as in step 7 of module M00053.
Step 2: dUDP <=> dUTP. Reaction R02331 (ndk), as in step 8 of module M00053.
Step 3: dUTP => dUMP. dUTP + H2O <=> dUMP + Diphosphate (R02100, EC 3.6.1.23). Catalysed by dUTP diphosphatase: HP15_3319.
Step 4: dUMP => dTMP. dUMP + 5,10-Methylenetetrahydrofolate <=> Dihydrofolate + dTMP (R02101, EC 2.1.1.45). Catalysed by thymidylate synthase: HP15_586.
Step 5: dTMP => dTDP. ATP + dTMP <=> ADP + dTDP (R02094, EC 2.7.4.9). Catalysed by dTMP kinase: tmk (HP15_2207), tmk (HP15_4160).
Step 6: dTDP <=> dTTP. ATP + dTDP <=> ADP + dTTP (R02093, EC 2.7.4.6). Catalysed by nucleoside-diphosphate kinase: ndk.

[Guanine ribonucleotide biosynthesis, IMP => GDP,GTP (module M00050, complete in this genome)]
Step 1: IMP => Xanthosine 5'-phosphate. IMP + NAD+ + H2O <=> Xanthosine 5'-phosphate + NADH + H+ (R01130, EC 1.1.1.205). Catalysed by IMP dehydrogenase: HP15_2051.
Step 2: Xanthosine 5'-phosphate => GMP. ATP + Xanthosine 5'-phosphate + Ammonia <=> AMP + Diphosphate + GMP (R01230, EC 6.3.5.2). Catalysed by GMP synthase (glutamine-hydrolysing): HP15_2050, HP15_898. Alternatively: ATP + Xanthosine 5'-phosphate + L-Glutamine + H2O <=> AMP + Diphosphate + GMP + L-Glutamate (R01231, EC 6.3.5.2). Catalysed by GMP synthase (glutamine-hydrolysing): HP15_2050, HP15_898.
Step 3: GMP <=> GDP. ATP + GMP <=> ADP + GDP (R00332, EC 2.7.4.8). Catalysed by guanylate kinase: gmk (HP15_303).
Step 4: GDP <=> GTP. ATP + GDP <=> ADP + GTP (R00330, EC 2.7.4.6). Catalysed by nucleoside-diphosphate kinase: ndk.

[Pyrimidine ribonucleotide biosynthesis, UMP => UDP/UTP,CDP/CTP (module M00052, complete in this genome)]
Step 1: UMP <=> UDP. ATP + UMP <=> ADP + UDP (R00158, EC 2.7.4.22). Catalysed by uridylate kinase: pyrH (HP15_1168).
Step 2: UDP <=> UTP. ATP + UDP <=> ADP + UTP (R00156, EC 2.7.4.6). Catalysed by nucleoside-diphosphate kinase: ndk.
Step 3: UTP => CTP. ATP + UTP + Ammonia <=> ADP + Orthophosphate + CTP (R00571, EC 6.3.4.2). Catalysed by CTP synthase: HP15_1272. Alternatively: ATP + UTP + L-Glutamine + H2O <=> ADP + Orthophosphate + CTP + L-Glutamate (R00573, EC 6.3.4.2). Catalysed by CTP synthase: HP15_1272.
Step 4: CTP <=> CDP. ATP + CDP <=> ADP + CTP (R00570, EC 2.7.4.6). Catalysed by nucleoside-diphosphate kinase: ndk.

[Adenine ribonucleotide biosynthesis, IMP => ADP,ATP (module M00049, complete in this genome)]
Step 1: IMP => N6-(1,2-Dicarboxyethyl)-AMP. GTP + IMP + L-Aspartate <=> GDP + Orthophosphate + N6-(1,2-Dicarboxyethyl)-AMP (R01135, EC 6.3.4.4). Catalysed by adenylosuccinate synthase: HP15_2494.
Step 2: N6-(1,2-Dicarboxyethyl)-AMP => AMP. N6-(1,2-Dicarboxyethyl)-AMP <=> Fumarate + AMP (R01083, EC 4.3.2.2). Catalysed by adenylosuccinate lyase: purB (HP15_2088).
Step 3: AMP <=> ADP. ATP + AMP <=> 2 ADP (R00127, EC 2.7.4.3). Catalysed by adenylate kinase: adk (HP15_797).
Step 4: ADP <=> ATP. ATP + NDP <=> ADP + Nucleoside triphosphate (R00331, EC 2.7.4.6). Catalysed by nucleoside-diphosphate kinase: ndk.

[Adenine ribonucleotide degradation, AMP => Urate (module M00958, partly present)]
Step 1: AMP => IMP. Reaction R00181. No gene is listed for this step.
Step 2: IMP => Inosine. IMP + H2O <=> Inosine + Orthophosphate (R01126, EC 3.1.3.5, 3.1.3.-). Catalysed by 5'/3'-nucleotidase: HP15_1279; GMP/IMP 5'-nucleotidase: HP15_3495.
Step 3: From the substrate of step 1: AMP => Adenosine. AMP + H2O <=> Adenosine + Orthophosphate (R00183, EC 3.1.3.5). Catalysed by 5'/3'-nucleotidase: HP15_1279.
Step 4: Adenosine => Inosine. Adenosine + H2O <=> Inosine + Ammonia (R01560, EC 3.5.4.4). Catalysed by purine-nucleoside/S-methyl-5'-thioadenosine phosphorylase / adenosine deaminase: HP15_528.
Step 5: Inosine <=> Hypoxanthine. Inosine + Orthophosphate <=> Hypoxanthine + alpha-D-Ribose 1-phosphate (R01863, EC 2.4.2.1). Catalysed by purine-nucleoside/S-methyl-5'-thioadenosine phosphorylase / adenosine deaminase: HP15_528; purine/pyrimidine-nucleoside phosphorylase: HP15_2594.
Step 6: Hypoxanthine => Xanthine. Reaction R01768 or R01769. No gene is listed for this step.
Step 7: Xanthine => Urate. Reaction R02103 or R02107. No gene is listed for this step.

[Guanine ribonucleotide degradation, GMP => Urate (module M00959, partly present)]
Step 1: GMP => Guanosine. GMP + H2O <=> Guanosine + Orthophosphate (R01227, EC 3.1.3.5, 3.1.3.-). Catalysed by 5'/3'-nucleotidase: HP15_1279; GMP/IMP 5'-nucleotidase: HP15_3495.
Step 2: Guanosine <=> Guanine. Guanosine + Orthophosphate <=> Guanine + alpha-D-Ribose 1-phosphate (R02147, EC 2.4.2.1). Catalysed by purine-nucleoside/S-methyl-5'-thioadenosine phosphorylase / adenosine deaminase: HP15_528; purine/pyrimidine-nucleoside phosphorylase: HP15_2594.
Step 3: Guanine => Xanthine. Guanine + H2O <=> Xanthine + Ammonia (R01676, EC 3.5.4.3). Catalysed by guanine deaminase: HP15_1439.
Step 4: Xanthine => Urate. Reaction R02103 or R02107. No gene is listed for this step.

[Further reactions]
* AMP => Adenine. AMP + H2O <=> Adenine + D-Ribose 5-phosphate (R00182, EC 3.2.2.4). Catalysed by pyrimidine/purine-5'-nucleotide nucleosidase: HP15_3408.
* Adenine <=> AMP. AMP + Diphosphate <=> Adenine + 5-Phospho-alpha-D-ribose 1-diphosphate (R00190, EC 2.4.2.7). Catalysed by adenine phosphoribosyltransferase: apt (HP15_2549).
* Hypoxanthine => IMP. IMP + Diphosphate <=> Hypoxanthine + 5-Phospho-alpha-D-ribose 1-diphosphate (R01132, EC 2.4.2.8). Catalysed by hypoxanthine phosphoribosyltransferase: HP15_3351.
* dGMP => Deoxyguanosine. dGMP + H2O <=> Deoxyguanosine + Orthophosphate (R01968, EC 3.1.3.5, 3.1.3.89). Catalysed by 5'/3'-nucleotidase: HP15_1279; 5'-deoxynucleotidase: HP15_3866.
* Guanine => GMP. GMP + Diphosphate <=> Guanine + 5-Phospho-alpha-D-ribose 1-diphosphate (R01229, EC 2.4.2.8). Catalysed by hypoxanthine phosphoribosyltransferase: HP15_3351.
* dGMP <=> dGDP. ATP + dGMP <=> ADP + dGDP (R02090, EC 2.7.4.8). Catalysed by guanylate kinase: gmk.
* CMP => Cytosine. CMP + H2O <=> Cytosine + D-Ribose 5-phosphate (R00510, EC 3.2.2.10). Catalysed by pyrimidine/purine-5'-nucleotide nucleosidase: HP15_3408.
* Cytosine => Uracil. Cytosine + H2O <=> Uracil + Ammonia (R00974, EC 3.5.4.1). Catalysed by cytosine/creatinine deaminase: HP15_2772.
* Uracil => UMP. UMP + Diphosphate <=> Uracil + 5-Phospho-alpha-D-ribose 1-diphosphate (R00966, EC 2.4.2.9). Catalysed by uracil phosphoribosyltransferase: upp (HP15_2306); pyrimidine operon attenuation protein / uracil phosphoribosyltransferase: pyrR (HP15_3508).
* UMP => Uridine. UMP + H2O <=> Uridine + Orthophosphate (R00963, EC 3.1.3.5). Catalysed by 5'/3'-nucleotidase: HP15_1279.
* UMP => Uracil. UMP + H2O <=> Uracil + D-Ribose 5-phosphate (R12955, EC 3.2.2.10). Catalysed by pyrimidine/purine-5'-nucleotide nucleosidase: HP15_3408.
* Uridine <=> Uracil. Uridine + Orthophosphate <=> Uracil + alpha-D-Ribose 1-phosphate (R01876, EC 2.4.2.2). Catalysed by purine/pyrimidine-nucleoside phosphorylase: HP15_2594.
* CMP => Cytidine. CMP + H2O <=> Cytidine + Orthophosphate (R00511, EC 3.1.3.5). Catalysed by 5'/3'-nucleotidase: HP15_1279.
* CMP <=> CDP. ATP + CMP <=> ADP + CDP (R00512, EC 2.7.4.25). Catalysed by CMP/dCMP kinase: cmk (HP15_1365).
* Cytidine <=> Cytosine. Cytidine + Orthophosphate <=> Cytosine + alpha-D-Ribose 1-phosphate (R02296, EC 2.4.2.2). Catalysed by purine/pyrimidine-nucleoside phosphorylase: HP15_2594.
* dUMP => dUDP. ATP + dUMP <=> ADP + dUDP (R02098, EC 2.7.4.9). Catalysed by dTMP kinase: tmk.
* dUMP => Deoxyuridine. dUMP + H2O <=> Deoxyuridine + Orthophosphate (R02102, EC 3.1.3.5, 3.1.3.89). Catalysed by 5'/3'-nucleotidase: HP15_1279; 5'-deoxynucleotidase: HP15_3866.
* dCMP => Deoxycytidine. dCMP + H2O <=> Deoxycytidine + Orthophosphate (R01664, EC 3.1.3.5, 3.1.3.89). Catalysed by 5'/3'-nucleotidase: HP15_1279; 5'-deoxynucleotidase: HP15_3866.
* dCMP <=> dCDP. ATP + dCMP <=> ADP + dCDP (R01665, EC 2.7.4.25). Catalysed by CMP/dCMP kinase: cmk.
* dCTP => dUTP. dCTP + H2O <=> dUTP + Ammonia (R02325, EC 3.5.4.13). Catalysed by dCTP deaminase: dcd (HP15_1294).
* dTMP => Thymidine. dTMP + H2O <=> Thymidine + Orthophosphate (R01569, EC 3.1.3.5, 3.1.3.89). Catalysed by 5'/3'-nucleotidase: HP15_1279; 5'-deoxynucleotidase: HP15_3866.
* dTMP => Thymine. dTMP + H2O <=> Thymine + 2-Deoxy-D-ribose 1-phosphate (R12956, EC 3.2.2.10). Catalysed by pyrimidine/purine-5'-nucleotide nucleosidase: HP15_3408.
* Thymidine <=> Thymine. Thymidine + Orthophosphate <=> Thymine + 2-Deoxy-D-ribose 1-phosphate (R01570, EC 2.4.2.2). Catalysed by purine/pyrimidine-nucleoside phosphorylase: HP15_2594.
* dTTP => dTMP. dTTP + H2O <=> dTMP + Diphosphate (R11323, EC 3.6.1.9, 3.6.1.-). Catalysed by nucleoside triphosphate diphosphatase: HP15_792; nucleoside triphosphate pyrophosphatase: HP15_2452.
* Adenosine <=> Adenine. Adenosine + Orthophosphate <=> Adenine + alpha-D-Ribose 1-phosphate (R01561, EC 2.4.2.1). Catalysed by purine-nucleoside/S-methyl-5'-thioadenosine phosphorylase / adenosine deaminase: HP15_528; purine/pyrimidine-nucleoside phosphorylase: HP15_2594.
* Xanthine => Xanthosine 5'-phosphate. Xanthosine 5'-phosphate + Diphosphate <=> Xanthine + 5-Phospho-alpha-D-ribose 1-diphosphate (R02142, EC 2.4.2.8). Catalysed by hypoxanthine phosphoribosyltransferase: HP15_3351.
* Xanthosine 5'-phosphate => Xanthosine. Xanthosine 5'-phosphate + H2O <=> Xanthosine + Orthophosphate (R02719, EC 3.1.3.5). Catalysed by 5'/3'-nucleotidase: HP15_1279.
* Xanthosine <=> Xanthine. Xanthosine + Orthophosphate <=> Xanthine + alpha-D-Ribose 1-phosphate (R02297, EC 2.4.2.1). Catalysed by purine/pyrimidine-nucleoside phosphorylase: HP15_2594.
* ATP => AMP. ATP + H2O <=> AMP + Diphosphate (R00087, EC 3.6.1.9). Catalysed by nucleoside triphosphate diphosphatase: HP15_792.
* GTP => GMP. GTP + H2O <=> GMP + Diphosphate (R00426, EC 3.6.1.9). Catalysed by nucleoside triphosphate diphosphatase: HP15_792.
* UTP => UMP. UTP + H2O <=> UMP + Diphosphate (R00662, EC 3.6.1.9, 3.6.1.-). Catalysed by nucleoside triphosphate diphosphatase: HP15_792; nucleoside triphosphate pyrophosphatase: HP15_2452.
* CTP => CMP. CTP + H2O <=> CMP + Diphosphate (R00515, EC 3.6.1.9, 3.6.1.-). Catalysed by nucleoside triphosphate diphosphatase: HP15_792; nucleoside triphosphate pyrophosphatase: HP15_2452.
* XTP => Xanthosine 5'-phosphate. XTP + H2O <=> Xanthosine 5'-phosphate + Diphosphate (R02720, EC 3.6.1.66). Catalysed by XTP/dITP diphosphohydrolase: HP15_281.
* dIDP <=> dITP. ATP + dIDP <=> ADP + dITP (R03530, EC 2.7.4.6). Catalysed by nucleoside-diphosphate kinase: ndk.
* dITP => 2'-Deoxyinosine 5'-phosphate. dITP + H2O <=> 2'-Deoxyinosine 5'-phosphate + Diphosphate (R03531, EC 3.6.1.66). Catalysed by XTP/dITP diphosphohydrolase: HP15_281.
* 2'-Deoxyinosine 5'-phosphate => Deoxyinosine. 2'-Deoxyinosine 5'-phosphate + H2O <=> Deoxyinosine + Orthophosphate (R12958, EC 3.1.3.5, 3.1.3.89). Catalysed by 5'/3'-nucleotidase: HP15_1279; 5'-deoxynucleotidase: HP15_3866.
* IDP <=> ITP. ATP + IDP <=> ADP + ITP (R00722, EC 2.7.4.6). Catalysed by nucleoside-diphosphate kinase: ndk.
* dAMP <=> dADP. ATP + dAMP <=> ADP + dADP (R01547, EC 2.7.4.3). Catalysed by adenylate kinase: adk.
* dAMP => Deoxyadenosine. dAMP + H2O <=> Deoxyadenosine + Orthophosphate (R02088, EC 3.1.3.5, 3.1.3.89). Catalysed by 5'/3'-nucleotidase: HP15_1279; 5'-deoxynucleotidase: HP15_3866.

[Modules complete in this genome]
* Adenine ribonucleotide biosynthesis, IMP => ADP,ATP (M00049)
* Guanine ribonucleotide biosynthesis, IMP => GDP,GTP (M00050)
* Pyrimidine ribonucleotide biosynthesis, UMP => UDP/UTP,CDP/CTP (M00052)
* Deoxyribonucleotide biosynthesis, ADP/GDP/CDP/UDP => dATP/dGTP/dCTP/dUTP (M00053)
* Pyrimidine deoxyribonucleotide biosynthesis, UDP => dTTP (M00938)
